One subsystem of EMBL GEMs Acinetobacter junii 65, a genome-scale metabolic model of Acinetobacter junii 65: 47 reactions and 42 genes.
The model file names no subsystems; reactions are grouped by the subsystem or pathway that their identifiers have in BiGG, VMH, KEGG or MetaCyc, so a group may be only a fragment of its pathway.

- H+ + Nicotinamide adenine dinucleotide - reduced + 2-Dehydro-D-gluconate => D-Gluconate + Nicotinamide adenine dinucleotide in the cytosol. 2-dehydro-D-gluconate reductase (NADH), encoded by WP_075696308.1.
- 5-Dehydro-D-gluconate + H+ + Nicotinamide adenine dinucleotide phosphate - reduced <=> D-Gluconate + Nicotinamide adenine dinucleotide phosphate in the cytosol. 5-dehydro-D-gluconate reductase (EC 1.1.1.69), encoded by WP_075696107.1.
- H+ + Nicotinamide adenine dinucleotide phosphate - reduced + 2-Dehydro-D-gluconate => D-Gluconate + Nicotinamide adenine dinucleotide phosphate in the cytosol. 2-dehydro-D-gluconate reductase (NADPH) (EC 1.1.1.215), encoded by WP_075696308.1.
- D-Ribulose 5-phosphate <=> D-Arabinose 5-phosphate in the cytosol. Arabinose-5-phosphate isomerase (EC 5.3.1.13), encoded by WP_004959668.1.
- N-acetylmuramate 6-phosphate + H2O => N-Acetyl-D-glucosamine 6-phosphate + D-Lactate in the cytosol. N-acetylmuramate 6-phosphate hydrolase (EC 4.2.1.126), no gene assigned.
- Methanol + Nicotinamide adenine dinucleotide <=> Formaldehyde + H+ + Nicotinamide adenine dinucleotide - reduced in the cytosol. Alcohol dehydrogenase (methanol) (EC 1.1.1.244), encoded by WP_004916640.1 or WP_075696432.1.
- D-Glyceraldehyde + H+ + Nicotinamide adenine dinucleotide - reduced <=> Glycerol + Nicotinamide adenine dinucleotide in the cytosol. Alcohol dehydrogenase (glycerol) (EC 1.1.1.72), encoded by WP_004682263.1 or mdh.
- ATP + Glycerol => ADP + Glycerol 3-phosphate + H+ in the cytosol. Glycerol kinase (EC 2.7.1.30), encoded by glpK.
- Glycerol 3-phosphate + Nicotinamide adenine dinucleotide phosphate <=> Dihydroxyacetone phosphate + H+ + Nicotinamide adenine dinucleotide phosphate - reduced in the cytosol. Glycerol-3-phosphate dehydrogenase (NADP) (EC 1.1.1.94), encoded by WP_075696630.1.
- Nicotinamide adenine dinucleotide + Butanol <=> Butanal + H+ + Nicotinamide adenine dinucleotide - reduced in the cytosol. Alcohol dehydrogenase (butanol) (EC 1.1.1, 1.1.1.-), encoded by mdh or WP_075696432.1.
- H2O + Nicotinamide adenine dinucleotide phosphate + Propanal => 2 H+ + Nicotinamide adenine dinucleotide phosphate - reduced + Propionate (n-C3:0) in the cytosol. Aldehyde dehydrogenase (propanal, NADP), encoded by WP_004961979.1.
- ATP + Coenzyme A + Propionate (n-C3:0) => ADP + Phosphate + Propanoyl-CoA in the cytosol. Acetate-CoA ligase (ADP-forming) (EC 6.2.1.13), encoded by WP_075696008.1.
- H2O + Oxaloacetate + Propanoyl-CoA => 2-Methylcitrate + Coenzyme A + H+ in the cytosol. 2-methylcitrate synthase (EC 2.3.3.5), encoded by prpC.
- 2-Methylcitrate => Cis-2-Methylaconitate + H2O in the cytosol. 2-methylcitrate dehydratase (EC 4.2.1.79), no gene assigned.
- Cis-2-Methylaconitate + H2O <=> Methylisocitrate in the cytosol. 2-methylisocitrate dehydratase (EC 4.2.1.99), encoded by WP_042892160.1 or WP_075695923.1 or WP_075696574.1.
- Methylisocitrate <=> Pyruvate + Succinate in the cytosol. Methylisocitrate lyase (EC 4.1.3.30), encoded by WP_004907224.1.
- Propanoyl-CoA + Succinate => Propionate (n-C3:0) + Succinyl-CoA in the cytosol. Propanoyl-CoA: succinate CoA-transferase (EC 2.8.3.1), encoded by H2677_RS01085.
- ADP + Propanoyl phosphate <=> ATP + Propionate (n-C3:0) in the cytosol. Propionate kinase (EC 2.7.2.15), encoded by WP_004909205.1.
- Phosphate + Propanoyl-CoA => Coenzyme A + Propanoyl phosphate in the cytosol. Phosphate acetyltransferase (EC 2.3.1.8), encoded by WP_075696070.1.
- D Arabinose <=> D-Ribulose in the cytosol. L-fucose isomerase (EC 5.3.1.3), encoded by WP_075696298.1.
- Acetyl-CoA + Butyrate (n-C4:0) => Acetate + Butanoyl-CoA in the cytosol. Acetyl-CoA:butyrate-CoA transferase (EC 2.8.3.8), encoded by WP_004911117.1 and WP_004961962.1.
- H2O + Cyclic diguanosine monophosphate => H+ + 5-Phosphoguanylyl(3->5)guanosine in the cytosol. 3,5-cyclic-nucleotide phosphodiesterase, encoded by H2677_RS14455 or glnL or WP_004961687.1 or WP_042891995.1 or WP_075696665.1.
- Diacetylchitobiose-6-phosphate + H2O => N-Acetyl-D-glucosamine + N-Acetyl-D-glucosamine 6-phosphate in the cytosol. Diacetylchitobiose-6-phosphate hydrolase, no gene assigned.
- 2,4-Dihydroxyhept-2-enedioate => Pyruvate + Succinic semialdehyde in the cytosol. 2,4-dihydroxyhept-2-ene-1,7-dioic acid aldolase (EC 4.1.2.52), no gene assigned.
- H2O + Sucrose 6-phosphate => D-Fructose + D-Glucose 6-phosphate in the cytosol. Beta-fructofuranosidase (EC 3.2.1.26), no gene assigned.
- ATP + D-Fructose => ADP + D-Fructose 6-phosphate + H+ in the cytosol. Hexokinase (D-fructose:ATP) (EC 2.7.1.4), no gene assigned.
- D-Glucose 1-phosphate <=> D-Glucose 6-phosphate in the cytosol. Phosphoglucomutase (EC 5.4.2.5), encoded by WP_075696466.1.
- Glycerol 2-phosphate + H2O => Glycerol + Phosphate in the cytosol. Glycerol-2-phosphate phosphatase (EC 3.1.3.19), encoded by H2677_RS01745.
- Beta D-Galactose => D-Galactose in the periplasm. Aldose-1-epimerase (EC 5.1.3.3), encoded by WP_075696247.1.
- Hydroxypyruvate <=> 2-Hydroxy-3-oxopropanoate in the cytosol. Hydroxypyruvate isomerase (EC 5.3.1.22), encoded by WP_042891691.1.
- 2-Hydroxy-3-oxopropanoate + H+ + Nicotinamide adenine dinucleotide - reduced <=> (R)-Glycerate + Nicotinamide adenine dinucleotide in the cytosol. Tartronate semialdehyde reductase (EC 1.1.1.60), encoded by WP_075696102.1 or WP_075696479.1.
- H+ + Hydroxypyruvate + Nicotinamide adenine dinucleotide - reduced => (R)-Glycerate + Nicotinamide adenine dinucleotide in the cytosol. Hydroxypyruvate reductase (NADH) (EC 1.1.1.81), encoded by WP_075696308.1.
- H+ + Hydroxypyruvate + Nicotinamide adenine dinucleotide phosphate - reduced => (R)-Glycerate + Nicotinamide adenine dinucleotide phosphate in the cytosol. Hydroxypyruvate reductase (NADPH) (EC 1.1.1.81), encoded by WP_075696308.1.
- Acetyl-CoA + Hexanoate (n-C6:0) => Acetate + Hexanoyl-CoA (n-C6:0CoA) in the cytosol. Acetyl-CoA:hexanoate-CoA transferase (EC 2.8.3.8), encoded by WP_004911117.1 and WP_004961962.1.
- H2O + L-Lactaldehyde + Nicotinamide adenine dinucleotide => 2 H+ + L-Lactate + Nicotinamide adenine dinucleotide - reduced in the cytosol. Lactaldehyde dehydrogenase (EC 1.2.1.22), encoded by WP_004682263.1 or WP_004961979.1.
- H+ + L-Lactaldehyde + Nicotinamide adenine dinucleotide - reduced <=> (S)-Propane-1,2-diol + Nicotinamide adenine dinucleotide in the cytosol. Lacaldehyde reductase (S-propane-1,2-diol forming) (EC 1.1.1.77), encoded by H2677_RS11875.
- H+ + (S)-Methylmalonyl-CoA => CO2 + Propanoyl-CoA in the cytosol. Methylmalonyl-CoA decarboxylase (EC 4.1.1.9), no gene assigned.
- 2-Phosphoglycolate + H2O => Glycolate + Phosphate in the cytosol. Phosphoglycolate phosphatase (EC 3.1.3.18), encoded by WP_004914017.1 or WP_004916649.1 or WP_004916949.1 or WP_075696466.1.
- D-Mannose 1-phosphate <=> D-Mannose 6-phosphate in the cytosol. Phosphomannomutase (EC 5.4.2.8), encoded by WP_004960035.1 or WP_075696864.1.
- 2-Deoxy-D-ribose 1-phosphate <=> 2-Deoxy-D-ribose 5-phosphate in the cytosol. Phosphopentomutase 2 (deoxyribose) (EC 5.4.2.7), no gene assigned.
- 2-Deoxy-D-ribose 5-phosphate => Acetaldehyde + Glyceraldehyde 3-phosphate in the cytosol. Deoxyribose-phosphate aldolase (EC 4.1.2.4), no gene assigned.
- Acetaldehyde + H2O + Nicotinamide adenine dinucleotide => Acetate + 2 H+ + Nicotinamide adenine dinucleotide - reduced in the cytosol. Aldehyde dehydrogenase (acetaldehyde, NAD) (EC 1.2.1.5), encoded by WP_004961979.1.
- Acetaldehyde + H2O + Nicotinamide adenine dinucleotide phosphate => Acetate + 2 H+ + Nicotinamide adenine dinucleotide phosphate - reduced in the cytosol. Aldehyde dehydrogenase (acetaldehyde, NADP) (EC 1.2.1.5), encoded by WP_004961979.1.
- 2-Oxoglutarate + O2 + Taurine => Aminoacetaldehyde + CO2 + H+ + Sulfite + Succinate in the cytosol. Taurine dioxygenase (EC 1.14.11.17), encoded by WP_075696251.1.
- H2O + Alpha,alpha'-Trehalose 6-phosphate => Phosphate + Trehalose in the cytosol. Trehalose-phosphatase (EC 3.1.3.12), encoded by WP_004909205.1.
- H2O + Trehalose => 2 D-Glucose in the cytosol. Alpha,alpha-trehalase (EC 3.2.1.28), no gene assigned.
- UDPglucose <=> UDPgalactose in the cytosol. UDPglucose 4-epimerase (EC 5.1.3.2), encoded by WP_075696227.1 or WP_075696450.1.

Genes: WP_075696308.1, WP_075696107.1, WP_004959668.1, WP_075696008.1, WP_004916640.1, WP_075696432.1, WP_004682263.1, mdh, WP_004961979.1, WP_075696298.1, WP_004911117.1, WP_004961962.1, H2677_RS14455, glnL, WP_004961687.1, WP_042891995.1, WP_075696665.1, H2677_RS01745, WP_075696630.1, WP_075696247.1, glpK, WP_042891691.1, H2677_RS11875, WP_004907224.1, prpC, WP_042892160.1, WP_075695923.1, WP_075696574.1, WP_004914017.1, WP_004916649.1, WP_004916949.1, WP_075696466.1, WP_004960035.1, WP_075696864.1, WP_004909205.1, H2677_RS01085, WP_075696070.1, WP_075696251.1, WP_075696102.1, WP_075696479.1, WP_075696227.1, WP_075696450.1

Subsystem: Alternate Carbon Metabolism